beta-Alanine metabolism in Acinetobacter junii SH205
Subsystem of AGORA 1.03 Acinetobacter junii SH205, a genome-scale metabolic model of Acinetobacter junii SH205. It holds 3 reactions and 2 genes.

1. Aminobutyraldehyde Dehydrogenase (ABUTD), EC 1.2.1.-, 1.2.1.19, 1.2.1.3
   4-Aminobutanal + Water + Nicotinamide adenine dinucleotide → 4-Aminobutanoate + 2 proton + Nicotinamide adenine dinucleotide - reduced  (cytosol)
   Genes: 575587.3.peg.829

2. 4-Aminobutyraldehyde:nad[c]+ oxidoreductase (ABUTR)
   4-Aminobutanal + Water + Nicotinamide adenine dinucleotide phosphate ⇌ 4-Aminobutanoate + 2 proton + Nicotinamide adenine dinucleotide phosphate - reduced  (cytosol)
   Genes: 575587.3.peg.829

3. Aspartate 1-Decarboxylase (ASP1DC), EC 4.1.1.11, 4.1.1.15
   L-aspartate(1-) + proton → beta-alanine + carbon dioxide  (cytosol)
   Genes: 575587.3.peg.1590

Genes: 575587.3.peg.829, 575587.3.peg.1590